# Pentose phosphate pathway - Clostridium botulinum A2
KEGG pathway cby00030
Organism: Clostridium botulinum A2 (Prokaryotes > Bacteria > Clostridia > Clostridium)
Projected from a reference pathway through KEGG orthologs, so not all of it need apply to this organism.
Class: Metabolism > Carbohydrate metabolism

Pentose phosphate pathway, non-oxidative phase, fructose-6P => ribose-5P (module M00007, complete in this genome)
1) D-Fructose 6-phosphate + D-Glyceraldehyde 3-phosphate <=> D-Erythrose 4-phosphate + D-Xylulose 5-phosphate (R01067, EC 2.2.1.1). Catalysed by transketolase: CLM_3856, CLM_3857.
2) D-Erythrose 4-phosphate + D-Fructose 6-phosphate <=> Sedoheptulose 7-phosphate + D-Glyceraldehyde 3-phosphate. Sedoheptulose 7-phosphate + D-Glyceraldehyde 3-phosphate <=> D-Erythrose 4-phosphate + D-Fructose 6-phosphate (R08575, EC 2.2.1.2). Catalysed by transaldolase: CLM_1452, CLM_2365.
3) Sedoheptulose 7-phosphate + D-Glyceraldehyde 3-phosphate <=> D-Ribose 5-phosphate + D-Xylulose 5-phosphate (R01641, EC 2.2.1.1). Catalysed by transketolase: CLM_3856, CLM_3857.
4) D-Xylulose 5-phosphate <=> D-Ribulose 5-phosphate. D-Ribulose 5-phosphate <=> D-Xylulose 5-phosphate (R01529, EC 5.1.3.1). Catalysed by ribulose-phosphate 3-epimerase: rpe (CLM_2802).
5) D-Ribulose 5-phosphate <=> D-Ribose 5-phosphate. D-Ribose 5-phosphate <=> D-Ribulose 5-phosphate (R01056, EC 5.3.1.6). Catalysed by ribose 5-phosphate isomerase B: rpiB (CLM_0187).

Pentose phosphate pathway (Pentose phosphate cycle) (module M00004, partly present)
1) beta-D-Glucose 6-phosphate => D-Glucono-1,5-lactone 6-phosphate. Reaction R02736 or R10907. No gene is listed for this step.
2) D-Glucono-1,5-lactone 6-phosphate => 6-Phospho-D-gluconate. Reaction R02035. No gene is listed for this step.
3) 6-Phospho-D-gluconate => D-Ribulose 5-phosphate. Reaction R01528 or R10221. No gene is listed for this step.
4) D-Ribulose 5-phosphate <=> D-Xylulose 5-phosphate. Reaction R01529 (rpe), as in step 4 of module M00007.
5) From the product of step 3: D-Ribulose 5-phosphate <=> D-Ribose 5-phosphate. Reaction R01056 (rpiB), as in step 5 of module M00007.
6) D-Ribose 5-phosphate + D-Xylulose 5-phosphate <=> Sedoheptulose 7-phosphate + D-Glyceraldehyde 3-phosphate. Reaction R01641 (CLM_3856, CLM_3857), as in step 3 of module M00007.
7) Sedoheptulose 7-phosphate + D-Glyceraldehyde 3-phosphate <=> D-Erythrose 4-phosphate + D-Fructose 6-phosphate. Reaction R08575 (CLM_1452, CLM_2365), as in step 2 of module M00007.
8) D-Erythrose 4-phosphate + D-Xylulose 5-phosphate <=> D-Fructose 6-phosphate + D-Glyceraldehyde 3-phosphate. Reaction R01067 (CLM_3856, CLM_3857), as in step 1 of module M00007.
9) D-Fructose 6-phosphate <=> alpha-D-Glucose 6-phosphate. alpha-D-Glucose 6-phosphate <=> D-Fructose 6-phosphate (R13199, EC 5.3.1.9). Catalysed by glucose-6-phosphate isomerase: pgi (CLM_3712).
10) alpha-D-Glucose 6-phosphate <=> beta-D-Glucose 6-phosphate (R02739, EC 5.3.1.9). Catalysed by glucose-6-phosphate isomerase: pgi.

Formaldehyde assimilation, ribulose monophosphate pathway (module M00345, partly present)
1) D-Ribulose 5-phosphate + Formaldehyde <=> D-arabino-Hex-3-ulose 6-phosphate. Reaction R05338. No gene is listed for this step.
2) D-arabino-Hex-3-ulose 6-phosphate <=> D-Fructose 6-phosphate. Reaction R05339. No gene is listed for this step.
3) D-Fructose 6-phosphate => D-Fructose 1,6-bisphosphate. ATP + D-Fructose 6-phosphate <=> ADP + D-Fructose 1,6-bisphosphate (R00756, EC 2.7.1.11). Catalysed by 6-phosphofructokinase 1: pfkA (CLM_3835).
4) D-Fructose 1,6-bisphosphate <=> D-Glyceraldehyde 3-phosphate. D-Fructose 1,6-bisphosphate <=> Glycerone phosphate + D-Glyceraldehyde 3-phosphate (R01068, EC 4.1.2.13). Catalysed by fructose-bisphosphate aldolase, class II: fba (CLM_0242).

Further reactions
* 2-Dehydro-3-deoxy-6-phospho-D-gluconate <=> D-Glyceraldehyde 3-phosphate + Pyruvate (R05605, EC 4.1.2.14). Catalysed by 2-dehydro-3-deoxyphosphogluconate aldolase / (4S)-4-hydroxy-2-oxoglutarate aldolase: eda (CLM_0350).
* D-Ribose 5-phosphate <=> 5-Phospho-alpha-D-ribose 1-diphosphate. ATP + D-Ribose 5-phosphate <=> AMP + 5-Phospho-alpha-D-ribose 1-diphosphate (R01049, EC 2.7.6.1). Catalysed by ribose-phosphate pyrophosphokinase: prsA (CLM_4036).
* D-Glyceraldehyde => D-Glycerate. D-Glyceraldehyde + H2O + Oxidized ferredoxin <=> D-Glycerate + H+ + Reduced ferredoxin (R08571, EC 1.2.7.5). Catalysed by aldehyde:ferredoxin oxidoreductase: aor (CLM_2153).
* 2-Dehydro-3-deoxy-D-gluconate => 2-Dehydro-3-deoxy-6-phospho-D-gluconate. ATP + 2-Dehydro-3-deoxy-D-gluconate <=> ADP + 2-Dehydro-3-deoxy-6-phospho-D-gluconate (R01541, EC 2.7.1.45). Catalysed by 2-dehydro-3-deoxygluconokinase: CLM_0351.
* D-Glyceraldehyde 3-phosphate => 3-Phospho-D-glycerate. D-Glyceraldehyde 3-phosphate + NADP+ + H2O <=> 3-Phospho-D-glycerate + NADPH + H+ (R01058, EC 1.2.1.9). Catalysed by glyceraldehyde-3-phosphate dehydrogenase (NADP+): CLM_1411.
* D-Fructose 1,6-bisphosphate => D-Fructose 6-phosphate. D-Fructose 1,6-bisphosphate + H2O <=> D-Fructose 6-phosphate + Orthophosphate (R00762, EC 3.1.3.11). Catalysed by fructose-1,6-bisphosphatase II: glpX (CLM_2979); fructose-1,6-bisphosphatase III: CLM_0607.
* alpha-D-Glucose 6-phosphate <=> beta-D-Fructose 6-phosphate (R02740, EC 5.3.1.9). Catalysed by glucose-6-phosphate isomerase: pgi.
* D-Ribose <=> D-Ribose 5-phosphate. ATP + D-Ribose <=> ADP + D-Ribose 5-phosphate (R01051, EC 2.7.1.15). Catalysed by ribokinase: rbsK (CLM_1805).
* alpha-D-Ribose 1-phosphate <=> D-Ribose 5-phosphate (R01057, EC 5.4.2.2). Catalysed by phosphoglucomutase: CLM_3521, CLM_4124.
* 2-Deoxy-D-ribose 5-phosphate <=> D-Glyceraldehyde 3-phosphate. 2-Deoxy-D-ribose 5-phosphate <=> D-Glyceraldehyde 3-phosphate + Acetaldehyde (R01066, EC 4.1.2.4). Catalysed by deoxyribose-phosphate aldolase: deoC (CLM_1804).
* Deoxyribose <=> 2-Deoxy-D-ribose 5-phosphate. 2-Deoxy-D-ribose 5-phosphate + ADP <=> Deoxyribose + ATP (R02750, EC 2.7.1.15, 2.7.1.229). Catalysed by ribokinase: rbsK.

Modules complete in this genome
* PRPP biosynthesis, ribose-5P => PRPP (M00005)
* Pentose phosphate pathway, non-oxidative phase, fructose-6P => ribose-5P (M00007)
